Organism: Bos taurus
Category: Metabolite Pathway / Metabolic
Propagated by homology from SMP0022463

Summary:
A triglyceride (TG, triacylglycerol, TAG, or triacylglyceride) is an ester derived from glycerol and three fatty acids. Triglycerides are the main constituents of body fat in humans and other animals, as well as vegetable fat. They are also present in the blood to enable the bidirectional transference of adipose fat and blood glucose from the liver, and are a major component of human skin oils (Wikipedia). De novo biosynthesis of triglycerides is also known as the phosphatidic acid pathway, and it is mainly associated with the liver and adipose tissue. All membrane-localized enzymes are coloured dark green in the image. First, dihydroxyacetone phosphate (or glycerone phosphate) from glycolysis is used by the cytosolic enzyme glycerol-3-phosphate dehydrogenase [NAD(+)] to synthesize sn-glycerol 3-phosphate. Second, the mitochondrial outer membrane enzyme glycerol-3-phosphate acyltransferase esterifies an acyl-group to the sn-1 position of sn-glycerol 3-phosphate to form 1-acyl-sn-glycerol 3-phosphate (lysophosphatidic acid or LPA). The next three steps are localized to the endoplasmic reticulum membrane. The enzyme 1-acyl-sn-glycerol-3-phosphate acyltransferase converts LPA into phosphatidic acid (1,2-diacyl-sn-glycerol 3-phosphate) by esterifying an acyl-group to the sn-2 position of the glycerol backbone. Next, magnesium-dependent phosphatidate phosphatase catalyzes the conversion of phosphatidic acid into diacylglycerol. Last, the enzyme diacylglycerol O-acyltransferase synthesizes triacylglycerol from diacylglycerol and a fatty acyl-CoA.

Reactions:
1. NADH + Dihydroxyacetone phosphate + Hydrogen Ion => NAD + Glycerol 3-phosphate; catalysed by Glycerol-3-phosphate dehydrogenase [NAD(+)], cytoplasmic (GPD1)
2. Oleoyl-CoA + Glycerol 3-phosphate => Coenzyme A + LPA(18:1(9Z)/0:0); catalysed by Dihydroxyacetone phosphate acyltransferase (GNPAT)
3. Transport: LPA(18:1(9Z)/0:0) [Mitochondrial Outer Membrane] => LPA(18:1(9Z)/0:0) [Endoplasmic Reticulum Membrane]
4. Osbondoyl-CoA + LPA(18:1(9Z)/0:0) => Coenzyme A + PA(18:1(9Z)/22:5(4Z,7Z,10Z,13Z,16Z)); catalysed by 1-acyl-sn-glycerol-3-phosphate acyltransferase alpha (AGPAT1)
5. Water + PA(18:1(9Z)/22:5(4Z,7Z,10Z,13Z,16Z)) => DG(18:1(9Z)/22:5(4Z,7Z,10Z,13Z,16Z)/0:0) + Phosphate; catalysed by Lipin 1 (LPIN1)
6. Docosahexaenoyl-CoA + DG(18:1(9Z)/22:5(4Z,7Z,10Z,13Z,16Z)/0:0) => Coenzyme A + TG(18:1(9Z)/22:5(4Z,7Z,10Z,13Z,16Z)/22:6(4Z,7Z,10Z,13Z,16Z,19Z)); catalysed by Diacylglycerol O-acyltransferase 1 (DGAT1)

Linked pathways:
Glycolysis via Dihydroxyacetone phosphate

Proteins:
Glycerol-3-phosphate dehydrogenase [NAD(+)], cytoplasmic (GPD1, Q5EA88); Dihydroxyacetone phosphate acyltransferase (GNPAT, A4IF87); Lipin 1 (LPIN1, E1BPE8); Diacylglycerol O-acyltransferase 1 (DGAT1, Q8MK44); 1-acyl-sn-glycerol-3-phosphate acyltransferase alpha (AGPAT1, Q95JH2)

Metabolites:
Coenzyme A; DG(18:1(9Z)/22:5(4Z,7Z,10Z,13Z,16Z)/0:0); Dihydroxyacetone phosphate; Docosahexaenoyl-CoA; Glycerol 3-phosphate; Hydrogen Ion; LPA(18:1(9Z)/0:0); NAD; NADH; Oleoyl-CoA; Osbondoyl-CoA; PA(18:1(9Z)/22:5(4Z,7Z,10Z,13Z,16Z)); Phosphate; TG(18:1(9Z)/22:5(4Z,7Z,10Z,13Z,16Z)/22:6(4Z,7Z,10Z,13Z,16Z,19Z)); Water

References:
PMID 8944226, PMID 16305752, PMID 11860120, PMID 19393038, PMID 11827942, PMID 12077321

Pathway: De Novo Triacylglycerol Biosynthesis TG(18:1(9Z)/22:5(4Z,7Z,10Z,13Z,16Z)/22:6(4Z,7Z,10Z,13Z,16Z,19Z)) (SMP0075367, PW076383)